Cardiolipin Biosynthesis CL(i-12:0/i-19:0/a-21:0/i-20:0)[rac] (SMP0524858)

Organism: Mus musculus
Category: Metabolite Pathway / Metabolic

Description
Cardiolipin (CL) is an important component of the inner mitochondrial membrane where it constitutes about 20% of the total lipid composition. It is essential for the optimal function of numerous enzymes that are involved in mitochondrial energy metabolism (Wikipedia). Cardiolipin biosynthesis occurs mainly in the mitochondria, but there also exists an alternative synthesis route for CDP-diacylglycerol that takes place in the endoplasmic reticulum. This second route may supplement this pathway. All membrane-localized enzymes are coloured dark green in the image. First, dihydroxyacetone phosphate (or glycerone phosphate) from glycolysis is used by the cytosolic enzyme glycerol-3-phosphate dehydrogenase [NAD(+)] to synthesize sn-glycerol 3-phosphate. Second, the mitochondrial outer membrane enzyme glycerol-3-phosphate acyltransferase esterifies an acyl-group to the sn-1 position of sn-glycerol 3-phosphate to form 1-acyl-sn-glycerol 3-phosphate (lysophosphatidic acid or LPA). Third, the enzyme 1-acyl-sn-glycerol-3-phosphate acyltransferase converts LPA into phosphatidic acid (PA or 1,2-diacyl-sn-glycerol 3-phosphate) by esterifying an acyl-group to the sn-2 position of the glycerol backbone. PA is then transferred to the inner mitochondrial membrane to continue cardiolipin synthesis. Fourth, magnesium-dependent phosphatidate cytidylyltransferase catalyzes the conversion of PA into CDP-diacylglycerol. Fifth, CDP-diacylglycerol--glycerol-3-phosphate 3-phosphatidyltransferase synthesizes phosphatidylglycerophosphate (PGP). Sixth, phosphatidylglycerophosphatase and protein-tyrosine phosphatase dephosphorylates PGP to form phosphatidylglycerol (PG). Last, cardiolipin synthase catalyzes the synthesis of cardiolipin by transferring a phosphatidyl group from a second CDP-diacylglycerol to PG. It requires a divalent metal cation cofactor.

References
PMID 3027100, PMID 3755721, PMID 3015943, PMID 1721057, PMID 16682971, PMID 16141072